A KEGG organism pathway
Organism: Bradyrhizobium sp. BWA-3-5 (Prokaryotes > Bacteria > Alphaproteobacteria > Bradyrhizobium)
Projected from a reference pathway through KEGG orthologs, so not all of it need apply to this organism.
Only part of this genome's gene assignments is listed here. (part 2 of 4)

[Reaction sequence 13]
Step 4: [Glycine cleavage system H]-N6-octanoyl-L-lysine <=> Dihydrolipoylprotein. [Glycine cleavage system H]-N6-octanoyl-L-lysine + [Fe-S] cluster scaffold protein carrying a [4Fe-4S]2+ cluster + 2 S-Adenosyl-L-methionine + 2 Reduced [2Fe-2S] ferredoxin + 8 H+ <=> Dihydrolipoylprotein + [Fe-S] cluster scaffold protein + 2 Hydrogen sulfide + 4 Fe2+ + 2 L-Methionine + 2 5'-Deoxyadenosine + 2 Oxidized [2Fe-2S] ferredoxin (R12424, EC 2.8.1.8). Catalysed by lipoyl synthase: lipA.

[Reaction sequence 14]
Step 1: Phosphatidylethanolamine <=> Phosphatidyl-N-methylethanolamine. S-Adenosyl-L-methionine + Phosphatidylethanolamine <=> S-Adenosyl-L-homocysteine + Phosphatidyl-N-methylethanolamine (R02056, EC 2.1.1.17). Catalysed by phosphatidylethanolamine/phosphatidyl-N-methylethanolamine N-methyltransferase: RX331_18080.
Step 2: Phosphatidyl-N-methylethanolamine <=> Phosphatidyl-N-dimethylethanolamine. S-Adenosyl-L-methionine + Phosphatidyl-N-methylethanolamine <=> S-Adenosyl-L-homocysteine + Phosphatidyl-N-dimethylethanolamine (R03424, EC 2.1.1.71). Catalysed by phosphatidylethanolamine/phosphatidyl-N-methylethanolamine N-methyltransferase: RX331_18080.
Step 3: Phosphatidyl-N-dimethylethanolamine <=> Phosphatidylcholine. S-Adenosyl-L-methionine + Phosphatidyl-N-dimethylethanolamine <=> S-Adenosyl-L-homocysteine + Phosphatidylcholine (R01320, EC 2.1.1.71). Catalysed by phosphatidylethanolamine/phosphatidyl-N-methylethanolamine N-methyltransferase: RX331_18080.

[Reaction sequence 15]
Step 1: Carbamoyl phosphate + L-Ornithine <=> L-Citrulline. Carbamoyl phosphate + L-Ornithine <=> Orthophosphate + L-Citrulline (R01398, EC 2.1.3.3). Catalysed by ornithine carbamoyltransferase: argF (RX331_03250).
Step 2: L-Citrulline + L-Aspartate <=> N-(L-Arginino)succinate. ATP + L-Citrulline + L-Aspartate <=> AMP + Diphosphate + N-(L-Arginino)succinate (R01954, EC 6.3.4.5). Catalysed by argininosuccinate synthase: argG (RX331_01530).
Step 3: N-(L-Arginino)succinate <=> L-Arginine + Fumarate. N-(L-Arginino)succinate <=> Fumarate + L-Arginine (R01086, EC 4.3.2.1). Catalysed by argininosuccinate lyase: argH (RX331_04590), argH (RX331_23765).

[Reaction sequence 16 (genes listed for only part of it)]
Step 1: D-Fructose 6-phosphate <=> D-Glucosamine 6-phosphate. Reaction R00768.
Step 2: D-Glucosamine 6-phosphate <=> alpha-D-Glucosamine 1-phosphate. Reaction R02060.
Step 3: alpha-D-Glucosamine 1-phosphate <=> N-Acetyl-alpha-D-glucosamine 1-phosphate. Acetyl-CoA + alpha-D-Glucosamine 1-phosphate <=> CoA + N-Acetyl-alpha-D-glucosamine 1-phosphate (R05332, EC 2.3.1.157). Catalysed by bifunctional UDP-N-acetylglucosamine pyrophosphorylase / glucosamine-1-phosphate N-acetyltransferase: glmU (RX331_18755).
Step 4: N-Acetyl-alpha-D-glucosamine 1-phosphate <=> UDP-N-acetyl-alpha-D-glucosamine. UTP + N-Acetyl-alpha-D-glucosamine 1-phosphate <=> Diphosphate + UDP-N-acetyl-alpha-D-glucosamine (R00416, EC 2.7.7.23). Catalysed by bifunctional UDP-N-acetylglucosamine pyrophosphorylase / glucosamine-1-phosphate N-acetyltransferase: glmU.
Step 5: UDP-N-acetyl-alpha-D-glucosamine <=> UDP-N-acetyl-3-(1-carboxyvinyl)-D-glucosamine. Phosphoenolpyruvate + UDP-N-acetyl-alpha-D-glucosamine <=> UDP-N-acetyl-3-(1-carboxyvinyl)-D-glucosamine + Orthophosphate (R00660, EC 2.5.1.7). Catalysed by UDP-N-acetylglucosamine 1-carboxyvinyltransferase: murA (RX331_00025), murA (RX331_03870).
Step 6: UDP-N-acetyl-3-(1-carboxyvinyl)-D-glucosamine <=> UDP-N-acetylmuramate. Reaction R03191 or R03192.

[Reaction sequence 17 (genes listed for only part of it)]
Step 1: IMP <=> N6-(1,2-Dicarboxyethyl)-AMP. Reaction R01135.
Step 2: N6-(1,2-Dicarboxyethyl)-AMP <=> AMP. N6-(1,2-Dicarboxyethyl)-AMP <=> Fumarate + AMP (R01083, EC 4.3.2.2). Catalysed by adenylosuccinate lyase: purB.
Step 3: AMP => ADP. Reaction R00127 or R00333.
Step 4: ADP <=> ATP. ATP + NDP <=> ADP + Nucleoside triphosphate (R00331, EC 2.7.4.6). Catalysed by nucleoside-diphosphate kinase: ndk.

[Reaction sequence 18]
Step 1: L-Arginine <=> L-Ornithine. L-Arginine + H2O <=> L-Ornithine + Urea (R00551, EC 3.5.3.1). Catalysed by arginase: rocF (RX331_36310).
Step 2: L-Ornithine <=> Putrescine. L-Ornithine <=> Putrescine + CO2 (R00670, EC 4.1.1.17). Catalysed by ornithine decarboxylase: RX331_24555.

[Reaction sequence 19 (genes listed for only part of it)]
Step 1: Sulfate <=> Adenylyl sulfate. ATP + Sulfate <=> Diphosphate + Adenylyl sulfate (R00529, EC 2.7.7.4). Catalysed by bifunctional enzyme CysN/CysC: cysN (RX331_26430), cysN (RX331_27170), cysC (RX331_34965), cysN (RX331_38350); sulfate adenylyltransferase subunit 2: cysD (RX331_34960).
Step 2: Adenylyl sulfate <=> 3'-Phosphoadenylyl sulfate. ATP + Adenylyl sulfate <=> ADP + 3'-Phosphoadenylyl sulfate (R00509, EC 2.7.1.25). Catalysed by bifunctional enzyme CysN/CysC: cysN, cysC.
Step 3: 3'-Phosphoadenylyl sulfate <=> Sulfite. Reaction R02021.
Step 4: Sulfite <=> Hydrogen sulfide. Reaction R00858 or R00859.

[Reaction sequence 20 (genes listed for only part of it)]
Step 1: alpha-D-Glucose <=> alpha-D-Glucose 6-phosphate. Reaction R01786 or R02189.
Step 2: alpha-D-Glucose 6-phosphate <=> D-Glucose 1-phosphate. D-Glucose 1-phosphate <=> alpha-D-Glucose 6-phosphate (R00959, EC 5.4.2.2). Catalysed by phosphoglucomutase: pgm (RX331_33610).
Step 3: D-Glucose 1-phosphate <=> UDP-glucose. UTP + D-Glucose 1-phosphate <=> Diphosphate + UDP-glucose (R00289, EC 2.7.7.9). Catalysed by UTP--glucose-1-phosphate uridylyltransferase: galU (RX331_34835).

[Reaction sequence 21 (genes listed for only part of it)]
Step 1: 3-Methyl-2-oxobutanoic acid + Acetyl-CoA <=> alpha-Isopropylmalate. Reaction R01213.
Step 2: alpha-Isopropylmalate => (2R,3S)-3-Isopropylmalate. alpha-Isopropylmalate <=> 2-Isopropylmaleate + H2O (R03968, EC 4.2.1.33). Catalysed by 3-isopropylmalate/(R)-2-methylmalate dehydratase large subunit: leuC (RX331_01745); 3-isopropylmalate/(R)-2-methylmalate dehydratase small subunit: leuD (RX331_01710). Then: (2R,3S)-3-Isopropylmalate <=> 2-Isopropylmaleate + H2O (R04001, EC 4.2.1.33). Catalysed by 3-isopropylmalate/(R)-2-methylmalate dehydratase large subunit: leuC; 3-isopropylmalate/(R)-2-methylmalate dehydratase small subunit: leuD.
Step 3: (2R,3S)-3-Isopropylmalate <=> 4-Methyl-2-oxopentanoate. Reaction R04426 then R01652.

[Reaction sequence 22]
Step 1: L-Proline <=> (S)-1-Pyrroline-5-carboxylate. L-Proline + Quinone <=> (S)-1-Pyrroline-5-carboxylate + Hydroquinone (R01253, EC 1.5.5.2). Catalysed by RHH-type transcriptional regulator, proline utilization regulon repressor / proline dehydrogenase / delta 1-pyrroline-5-carboxylate dehydrogenase: putA (RX331_23805), putA (RX331_33470).
Step 2: (S)-1-Pyrroline-5-carboxylate <=> L-Glutamate 5-semialdehyde. L-Glutamate 5-semialdehyde <=> (S)-1-Pyrroline-5-carboxylate + H2O (R03314). Non-enzymatic.
Step 3: L-Glutamate 5-semialdehyde <=> L-Glutamate. L-Glutamate 5-semialdehyde + NADP+ + H2O <=> L-Glutamate + NADPH + H+ (R13148, EC 1.2.1.88). Catalysed by RHH-type transcriptional regulator, proline utilization regulon repressor / proline dehydrogenase / delta 1-pyrroline-5-carboxylate dehydrogenase: putA.

[Reaction sequence 23 (genes listed for only part of it)]
Step 1: L-Glutamate <=> L-Glutamyl-tRNA(Glu). tRNA(Glu) + L-Glutamate + ATP <=> L-Glutamyl-tRNA(Glu) + Diphosphate + AMP (R05578, EC 6.1.1.17). Catalysed by glutamyl-tRNA synthetase: gltX (RX331_17905).
Step 2: L-Glutamyl-tRNA(Glu) <=> (S)-4-Amino-5-oxopentanoate. Reaction R04109.
Step 3: (S)-4-Amino-5-oxopentanoate <=> 5-Aminolevulinate. Reaction R02272.
Step 4: 5-Aminolevulinate <=> Porphobilinogen. 2 5-Aminolevulinate <=> Porphobilinogen + 2 H2O (R00036, EC 4.2.1.24). Catalysed by porphobilinogen synthase: hemB (RX331_17035).
Step 5: Porphobilinogen <=> Hydroxymethylbilane. 4 Porphobilinogen + H2O <=> Hydroxymethylbilane + 4 Ammonia (R00084, EC 2.5.1.61). Catalysed by hydroxymethylbilane synthase: hemC (RX331_30610).
Step 6: Hydroxymethylbilane <=> Uroporphyrinogen III. Reaction R03165.
Step 7: Uroporphyrinogen III <=> Coproporphyrinogen III. Uroporphyrinogen III <=> Coproporphyrinogen III + 4 CO2 (R03197, EC 4.1.1.37). Catalysed by uroporphyrinogen decarboxylase: hemE (RX331_07525).
Step 8: Coproporphyrinogen III <=> Protoporphyrinogen IX. Coproporphyrinogen III + Oxygen <=> Protoporphyrinogen IX + 2 CO2 + 2 H2O (R03220, EC 1.3.3.3). Catalysed by coproporphyrinogen III oxidase: hemF (RX331_31155). Alternatively: Coproporphyrinogen III + 2 S-Adenosyl-L-methionine <=> Protoporphyrinogen IX + 2 CO2 + 2 L-Methionine + 2 5'-Deoxyadenosine (R06895, EC 1.3.98.3). Catalysed by oxygen-independent coproporphyrinogen III oxidase: hemN (RX331_27545).
Step 9: Protoporphyrinogen IX <=> Protoporphyrin. Protoporphyrinogen IX + 3 Acceptor <=> Protoporphyrin + 3 Reduced acceptor (R12605, EC 1.3.99.-). Catalysed by protoporphyrinogen IX oxidase: hemJ (RX331_00995).
Step 10: Protoporphyrin <=> Heme. Protoporphyrin + Fe2+ <=> Heme + 2 H+ (R00310, EC 4.98.1.1). Catalysed by protoporphyrin/coproporphyrin ferrochelatase: hemH (RX331_05435).

[Reaction sequence 24 (genes listed for only part of it)]
Step 1: CO2 + D-Ribulose 1,5-bisphosphate <=> 3-Phospho-D-glycerate. D-Ribulose 1,5-bisphosphate + CO2 + H2O <=> 2 3-Phospho-D-glycerate (R00024, EC 4.1.1.39). Catalysed by ribulose-bisphosphate carboxylase small chain: RX331_32610.
Step 2: 3-Phospho-D-glycerate <=> 3-Phospho-D-glyceroyl phosphate. Reaction R01512.
Step 3: 3-Phospho-D-glyceroyl phosphate <=> D-Glyceraldehyde 3-phosphate. Reaction R01061 (gap), as in step 5 of reaction sequence 11.
Step 4: D-Glyceraldehyde 3-phosphate <=> Glycerone phosphate. Reaction R01015 (tpiA), as in step 6 of reaction sequence 11.
Step 5: D-Glyceraldehyde 3-phosphate + Glycerone phosphate <=> D-Fructose 1,6-bisphosphate. Reaction R01068 (fba), as in step 7 of reaction sequence 11.
Step 6: D-Fructose 1,6-bisphosphate <=> D-Fructose 6-phosphate. Reaction R00762 (glpX), as in step 8 of reaction sequence 11.
Step 7: D-Fructose 6-phosphate + D-Glyceraldehyde 3-phosphate <=> D-Erythrose 4-phosphate + D-Xylulose 5-phosphate. Reaction R01067.
Step 8: D-Erythrose 4-phosphate + Glycerone phosphate <=> Sedoheptulose 1,7-bisphosphate. Sedoheptulose 1,7-bisphosphate <=> Glycerone phosphate + D-Erythrose 4-phosphate (R01829, EC 4.1.2.13). Catalysed by fructose-bisphosphate aldolase, class II: fba.
Step 9: From the product of step 7: D-Erythrose 4-phosphate + D-Fructose 6-phosphate <=> Sedoheptulose 7-phosphate + D-Glyceraldehyde 3-phosphate. Reaction R08575.
Step 10: From the product of step 8: Sedoheptulose 1,7-bisphosphate <=> Sedoheptulose 7-phosphate. Sedoheptulose 1,7-bisphosphate + H2O <=> Sedoheptulose 7-phosphate + Orthophosphate (R01845, EC 3.1.3.11, 3.1.3.37). Catalysed by fructose-1,6-bisphosphatase II / sedoheptulose-1,7-bisphosphatase: glpX.
Step 11: Sedoheptulose 7-phosphate + D-Glyceraldehyde 3-phosphate <=> D-Ribose 5-phosphate + D-Xylulose 5-phosphate. Reaction R01641.
Step 12: D-Ribose 5-phosphate <=> D-Ribulose 5-phosphate (R01056, EC 5.3.1.6). Catalysed by ribose 5-phosphate isomerase A: rpiA (RX331_22945).
Step 13: From the product of step 11: D-Xylulose 5-phosphate <=> D-Ribulose 5-phosphate. Reaction R01529.
Step 14: D-Ribulose 5-phosphate <=> D-Ribulose 1,5-bisphosphate. Reaction R01523.

[Reaction sequence 25 (genes listed for only part of it)]
Step 1: Uroporphyrinogen III <=> Precorrin 2. 2 S-Adenosyl-L-methionine + Uroporphyrinogen III <=> 2 S-Adenosyl-L-homocysteine + Precorrin 2 (R03194, EC 2.1.1.107). Catalysed by uroporphyrin-III C-methyltransferase / precorrin-2 dehydrogenase / sirohydrochlorin ferrochelatase: cysG (RX331_34955).
Step 2: Precorrin 2 <=> Precorrin 3A. S-Adenosyl-L-methionine + Precorrin 2 <=> S-Adenosyl-L-homocysteine + Precorrin 3A + H+ (R03948, EC 2.1.1.130). Catalysed by precorrin-2/cobalt-factor-2 C20-methyltransferase: RX331_26590, RX331_27330, RX331_38510.
Step 3: Precorrin 3A <=> Precorrin 3B. Precorrin 3A + Oxygen + NADH + H+ <=> Precorrin 3B + NAD+ + H2O (R05217, EC 1.14.13.83). Catalysed by precorrin-3B synthase: cobG (RX331_26600), cobG (RX331_27340), cobG (RX331_38520).
Step 4: Precorrin 3B <=> Precorrin 4. S-Adenosyl-L-methionine + Precorrin 3B <=> S-Adenosyl-L-homocysteine + Precorrin 4 (R05180, EC 2.1.1.131). Catalysed by precorrin-3B C17-methyltransferase / cobalt-factor III methyltransferase: cobJ (RX331_26585), cobJ (RX331_27325), cobJ (RX331_38505).
Step 5: Precorrin 4 <=> Precorrin 5. S-Adenosyl-L-methionine + Precorrin 4 <=> S-Adenosyl-L-homocysteine + Precorrin 5 (R05181, EC 2.1.1.133). Catalysed by precorrin-4/cobalt-precorrin-4 C11-methyltransferase: cobM (RX331_26565), cobM (RX331_27305), cobM (RX331_38485).
Step 6: Precorrin 5 <=> Precorrin 6X. Precorrin 6X + Acetate + S-Adenosyl-L-homocysteine <=> Precorrin 5 + S-Adenosyl-L-methionine + H2O (R05219, EC 2.1.1.152). Catalysed by precorrin-6A synthase: cobF (RX331_26545), cobF (RX331_27285), cobF (RX331_38465).
Step 7: Precorrin 6X <=> Precorrin 6Y. Reaction R05150.
Step 8: Precorrin 6Y <=> Precorrin 8X. 2 S-Adenosyl-L-methionine + Precorrin 6Y <=> 2 S-Adenosyl-L-homocysteine + Precorrin 8X + CO2 (R05149, EC 2.1.1.132). Catalysed by precorrin-6B C5,15-methyltransferase / cobalt-precorrin-6B C5,C15-methyltransferase: cbiE (RX331_26575), cbiE (RX331_27315), cbiE (RX331_38495).
Step 9: Precorrin 8X <=> Hydrogenobyrinate. Reaction R05177.
Step 10: Hydrogenobyrinate <=> Hydrogenobyrinate a,c diamide. Reaction R05224.
Step 11: Hydrogenobyrinate a,c diamide <=> Cob(II)yrinate a,c diamide. Hydrogenobyrinate a,c diamide + Cobalt ion + ATP + H2O <=> Cob(II)yrinate a,c diamide + Orthophosphate + ADP + H+ (R05227, EC 6.6.1.2). Catalysed by cobaltochelatase CobT: cobT (RX331_36995).

[Reaction sequence 26 (genes listed for only part of it)]
Step 1: L-Glutamyl-tRNA(Glu) <=> (S)-4-Amino-5-oxopentanoate. Reaction R04109.
Step 2: (S)-4-Amino-5-oxopentanoate <=> 5-Aminolevulinate. Reaction R02272.
Step 3: 5-Aminolevulinate <=> Porphobilinogen. Reaction R00036 (hemB), as in step 4 of reaction sequence 23.
Step 4: Porphobilinogen <=> Hydroxymethylbilane. Reaction R00084 (hemC), as in step 5 of reaction sequence 23.
Step 5: Hydroxymethylbilane <=> Uroporphyrinogen III. Reaction R03165.
Step 6: Uroporphyrinogen III <=> Precorrin 2. Reaction R03194 (cysG), as in step 1 of reaction sequence 25.
Step 7: Precorrin 2 <=> Sirohydrochlorin. Precorrin 2 + NAD+ <=> Sirohydrochlorin + NADH + H+ (R03947, EC 1.3.1.76). Catalysed by uroporphyrin-III C-methyltransferase / precorrin-2 dehydrogenase / sirohydrochlorin ferrochelatase: cysG.
Step 8: Sirohydrochlorin <=> Siroheme. Siroheme + 2 H+ <=> Fe2+ + Sirohydrochlorin (R02864, EC 4.99.1.4). Catalysed by uroporphyrin-III C-methyltransferase / precorrin-2 dehydrogenase / sirohydrochlorin ferrochelatase: cysG.

[Reaction sequence 27 (genes listed for only part of it)]
Step 1: L-Glutamate <=> N-Acetyl-L-glutamate. Reaction R00259.
Step 2: N-Acetyl-L-glutamate <=> N-Acetyl-L-glutamate 5-phosphate. ATP + N-Acetyl-L-glutamate <=> ADP + N-Acetyl-L-glutamate 5-phosphate (R02649, EC 2.7.2.8). Catalysed by acetylglutamate kinase: argB (RX331_36135).
Step 3: N-Acetyl-L-glutamate 5-phosphate <=> N-Acetyl-L-glutamate 5-semialdehyde. N-Acetyl-L-glutamate 5-semialdehyde + Orthophosphate + NADP+ <=> N-Acetyl-L-glutamate 5-phosphate + NADPH + H+ (R03443, EC 1.2.1.38). Catalysed by N-acetyl-gamma-glutamyl-phosphate reductase: argC (RX331_20255), argC (RX331_20260).
Step 4: N-Acetyl-L-glutamate 5-semialdehyde <=> N-Acetylornithine. N-Acetylornithine + 2-Oxoglutarate <=> N-Acetyl-L-glutamate 5-semialdehyde + L-Glutamate (R02283, EC 2.6.1.11). Catalysed by acetylornithine/N-succinyldiaminopimelate aminotransferase: RX331_03245.
Step 5: N-Acetylornithine + Carbamoyl phosphate <=> N-Acetyl-L-citrulline. Reaction R07245.
Step 6: N-Acetyl-L-citrulline <=> L-Citrulline. Reaction R09107.
Step 7: L-Citrulline + L-Aspartate <=> N-(L-Arginino)succinate. Reaction R01954 (argG), as in step 2 of reaction sequence 15.
Step 8: N-(L-Arginino)succinate <=> L-Arginine + Fumarate. Reaction R01086 (argH), as in step 3 of reaction sequence 15.

[Reaction sequence 28 (genes listed for only part of it)]
Step 1: ADP <=> dADP. Reaction R02017.
Step 2: dADP <=> dATP. ATP + dADP <=> ADP + dATP (R01137, EC 2.7.4.6). Catalysed by nucleoside-diphosphate kinase: ndk.
Step 3: New starting compound: GDP <=> dGDP. Reaction R02019.
Step 4: dGDP <=> dGTP. ATP + dGDP <=> ADP + dGTP (R01857, EC 2.7.4.6). Catalysed by nucleoside-diphosphate kinase: ndk.
Step 5: New starting compound: CDP <=> dCDP. Reaction R02024.
Step 6: dCDP <=> dCTP. ATP + dCDP <=> ADP + dCTP (R02326, EC 2.7.4.6). Catalysed by nucleoside-diphosphate kinase: ndk.
Step 7: New starting compound: UDP <=> dUDP. Reaction R02018.
Step 8: dUDP <=> dUTP. ATP + dUDP <=> ADP + dUTP (R02331, EC 2.7.4.6). Catalysed by nucleoside-diphosphate kinase: ndk.

[Reaction sequence 29 (genes listed for only part of it)]
Step 1: L-Tyrosine <=> 3-(4-Hydroxyphenyl)pyruvate. L-Tyrosine + 2-Oxoglutarate <=> 3-(4-Hydroxyphenyl)pyruvate + L-Glutamate (R00734, EC 2.6.1.9). Catalysed by histidinol-phosphate aminotransferase: hisC.
Step 2: 3-(4-Hydroxyphenyl)pyruvate <=> Homogentisate. Reaction R02521.
Step 3: Homogentisate <=> 4-Maleylacetoacetate. Homogentisate + Oxygen <=> 4-Maleylacetoacetate (R02519, EC 1.13.11.5). Catalysed by homogentisate 1,2-dioxygenase: hmgA (RX331_02410).
Step 4: 4-Maleylacetoacetate <=> 4-Fumarylacetoacetate (R03181, EC 5.2.1.2). Catalysed by maleylacetoacetate isomerase: maiA (RX331_35360), maiA (RX331_36670).
Step 5: 4-Fumarylacetoacetate <=> Acetoacetate + Fumarate. Acetoacetate + Fumarate <=> 4-Fumarylacetoacetate + H2O (R01364, EC 3.7.1.2). Catalysed by fumarylacetoacetase: fahA (RX331_02415).

[Reaction sequence 30 (genes listed for only part of it)]
Step 1: D-Glucose 1-phosphate <=> ADP-glucose. Reaction R00948.
Step 2: ADP-glucose <=> Amylose. ADP-glucose + Amylose <=> ADP + Amylose (R02421, EC 2.4.1.21). Catalysed by starch synthase: glgA (RX331_29315).
Step 3: Amylose <=> Starch. Reaction R02110.
Step 4: Starch <=> Maltodextrin. Starch + n H2O <=> (n+1) Maltodextrin (R11261, EC 3.2.1.68). Catalysed by isoamylase: glgX (RX331_05065), glgX (RX331_31910).
Step 5: Maltodextrin <=> 1-alpha-D-[(1->4)-alpha-D-Glucosyl](n-1)-alpha-D-glucopyranoside (R01824, EC 5.4.99.15). Catalysed by (1->4)-alpha-D-glucan 1-alpha-D-glucosylmutase: treY (RX331_31920).
Step 6: 1-alpha-D-[(1->4)-alpha-D-Glucosyl](n-1)-alpha-D-glucopyranoside <=> alpha,alpha-Trehalose. 1-alpha-D-[(1->4)-alpha-D-Glucosyl](n-1)-alpha-D-glucopyranoside + H2O <=> alpha,alpha-Trehalose + Maltodextrin (R11256, EC 3.2.1.141). Catalysed by maltooligosyltrehalose trehalohydrolase: treZ (RX331_31915).

[Reaction sequence 31 (genes listed for only part of it)]
Step 1: UDP <=> dUDP. Reaction R02018.
Step 2: dUDP <=> dUTP. Reaction R02331 (ndk), as in step 8 of reaction sequence 28.
Step 3: dUTP <=> dUMP. dUTP + H2O <=> dUMP + Diphosphate (R02100, EC 3.6.1.23). Catalysed by dUTP diphosphatase: dut (RX331_00375).
Step 4: dUMP <=> dTMP. Reaction R02101 or R06613.
Step 5: dTMP <=> dTDP. ATP + dTMP <=> ADP + dTDP (R02094, EC 2.7.4.9). Catalysed by dTMP kinase: tmk (RX331_19250).
Step 6: dTDP <=> dTTP. ATP + dTDP <=> ADP + dTTP (R02093, EC 2.7.4.6). Catalysed by nucleoside-diphosphate kinase: ndk.

[Reaction sequence 32]
Step 1: L-Ornithine <=> L-Glutamate 5-semialdehyde. L-Ornithine + 2-Oxoglutarate <=> L-Glutamate 5-semialdehyde + L-Glutamate (R00667, EC 2.6.1.13). Catalysed by ornithine--oxo-acid transaminase: hpnO (RX331_11500).
Step 2: L-Glutamate 5-semialdehyde <=> (S)-1-Pyrroline-5-carboxylate. L-Glutamate 5-semialdehyde <=> (S)-1-Pyrroline-5-carboxylate + H2O (R03314). Non-enzymatic.
Step 3: (S)-1-Pyrroline-5-carboxylate <=> L-Proline. L-Proline + NAD+ <=> (S)-1-Pyrroline-5-carboxylate + NADH + H+ (R01248, EC 1.5.1.2). Catalysed by pyrroline-5-carboxylate reductase: proC (RX331_06395). Alternatively: L-Proline + NADP+ <=> (S)-1-Pyrroline-5-carboxylate + NADPH + H+ (R01251, EC 1.5.1.2). Catalysed by pyrroline-5-carboxylate reductase: proC.
Step 4: L-Proline <=> (S)-1-Pyrroline-5-carboxylate. Reaction R01253 (putA), as in step 1 of reaction sequence 22.

[Reaction sequence 33 (genes listed for only part of it)]
Step 1: Sedoheptulose 7-phosphate <=> D-glycero-beta-D-manno-Heptose 7-phosphate. Reaction R05645.
Step 2: D-glycero-beta-D-manno-Heptose 7-phosphate <=> D-glycero-beta-D-manno-Heptose 1,7-bisphosphate. ATP + D-glycero-beta-D-manno-Heptose 7-phosphate <=> ADP + D-glycero-beta-D-manno-Heptose 1,7-bisphosphate (R05646, EC 2.7.1.167). Catalysed by D-beta-D-heptose 7-phosphate kinase / D-beta-D-heptose 1-phosphate adenosyltransferase: rfaE1 (RX331_11185).
Step 3: D-glycero-beta-D-manno-Heptose 1,7-bisphosphate <=> D-glycero-beta-D-manno-Heptose 1-phosphate. Reaction R05647.
Step 4: D-glycero-beta-D-manno-Heptose 1-phosphate <=> ADP-D-glycero-beta-D-manno-heptose. ATP + D-glycero-beta-D-manno-Heptose 1-phosphate <=> Diphosphate + ADP-D-glycero-beta-D-manno-heptose (R05644, EC 2.7.7.70). Catalysed by D-beta-D-heptose 7-phosphate kinase / D-beta-D-heptose 1-phosphate adenosyltransferase: rfaE1.
Step 5: ADP-D-glycero-beta-D-manno-heptose <=> ADP-L-glycero-beta-D-manno-heptose (R05176, EC 5.1.3.20). Catalysed by ADP-L-glycero-D-manno-heptose 6-epimerase: rfaD (RX331_11180).

[Reaction sequence 34 (genes listed for only part of it)]
Step 1: Tetrahydrofolate <=> 5,10-Methylenetetrahydrofolate. 5,10-Methylenetetrahydrofolate + Glycine + H2O <=> Tetrahydrofolate + L-Serine (R00945, EC 2.1.2.1). Catalysed by glycine hydroxymethyltransferase: glyA (RX331_17080).
Step 2: 5,10-Methylenetetrahydrofolate <=> 5,10-Methenyltetrahydrofolate. 5,10-Methylenetetrahydrofolate + NADP+ <=> 5,10-Methenyltetrahydrofolate + NADPH (R01220, EC 1.5.1.5). Catalysed by methylenetetrahydrofolate dehydrogenase (NADP+) / methenyltetrahydrofolate cyclohydrolase: folD (RX331_01415).
Step 3: 5,10-Methenyltetrahydrofolate <=> 10-Formyltetrahydrofolate. 5,10-Methenyltetrahydrofolate + H2O <=> 10-Formyltetrahydrofolate + H+ (R01655, EC 3.5.4.9). Catalysed by methylenetetrahydrofolate dehydrogenase (NADP+) / methenyltetrahydrofolate cyclohydrolase: folD.
Step 4: 10-Formyltetrahydrofolate <=> Tetrahydrofolate. Reaction R00943.

[Reaction sequence 35 (genes listed for only part of it)]
Step 1: L-Histidine <=> Urocanate. L-Histidine <=> Urocanate + Ammonia (R01168, EC 4.3.1.3). Catalysed by histidine ammonia-lyase: hutH (RX331_32430).
Step 2: Urocanate <=> 4-Imidazolone-5-propanoate. 4-Imidazolone-5-propanoate <=> Urocanate + H2O (R02914, EC 4.2.1.49). Catalysed by urocanate hydratase: hutU (RX331_32425).
Step 3: 4-Imidazolone-5-propanoate <=> N-Formimino-L-glutamate. 4-Imidazolone-5-propanoate + H2O <=> N-Formimino-L-glutamate (R02288, EC 3.5.2.7). Catalysed by imidazolonepropionase: hutI (RX331_32435).
Step 4: N-Formimino-L-glutamate <=> N-Formyl-L-glutamate. Reaction R02286.
Step 5: N-Formyl-L-glutamate <=> L-Glutamate. Reaction R00525.

[Reaction sequence 36 (genes listed for only part of it)]
Step 1: L-Aspartate <=> Iminoaspartate. Reaction R00481 or R07410 or R07407.
Step 2: Iminoaspartate <=> Quinolinate. Quinolinate + 2 H2O + Orthophosphate <=> Iminoaspartate + Glycerone phosphate (R04292, EC 2.5.1.72). Catalysed by quinolinate synthase: nadA (RX331_17295).
Step 3: Quinolinate <=> Nicotinate D-ribonucleotide. Nicotinate D-ribonucleotide + Diphosphate + CO2 <=> Quinolinate + 5-Phospho-alpha-D-ribose 1-diphosphate (R03348, EC 2.4.2.19). Catalysed by nicotinate-nucleotide pyrophosphorylase (carboxylating): nadC (RX331_17285).
Step 4: Nicotinate D-ribonucleotide <=> Deamino-NAD+. ATP + Nicotinate D-ribonucleotide <=> Diphosphate + Deamino-NAD+ (R03005, EC 2.7.7.18). Catalysed by nicotinate-nucleotide adenylyltransferase: RX331_02055.
Step 5: Deamino-NAD+ <=> NAD+. Reaction R00189 or R00257.

[Reaction sequence 37 (genes listed for only part of it)]
Step 1: 3,4-Dihydroxyphenylacetate <=> 2-Hydroxy-5-carboxymethylmuconate semialdehyde. 3,4-Dihydroxyphenylacetate + Oxygen <=> 2-Hydroxy-5-carboxymethylmuconate semialdehyde (R03303, EC 1.13.11.15). Catalysed by 3,4-dihydroxyphenylacetate 2,3-dioxygenase: hpaD (RX331_30535).
Step 2: 2-Hydroxy-5-carboxymethylmuconate semialdehyde <=> 5-Carboxymethyl-2-hydroxymuconate. 2-Hydroxy-5-carboxymethylmuconate semialdehyde + NAD+ + H2O <=> 5-Carboxymethyl-2-hydroxymuconate + NADH + H+ (R04418, EC 1.2.1.60). Catalysed by 5-carboxymethyl-2-hydroxymuconic-semialdehyde dehydrogenase: hpaE (RX331_11350).
Step 3: 5-Carboxymethyl-2-hydroxymuconate <=> 5-Carboxy-2-oxohept-3-enedioate (R04379, EC 5.3.3.10). Catalysed by 5-carboxymethyl-2-hydroxymuconate isomerase: RX331_11355.
Step 4: 5-Carboxy-2-oxohept-3-enedioate <=> 2-Hydroxyhepta-2,4-dienedioate. Reaction R04380.
Step 5: 2-Hydroxyhepta-2,4-dienedioate <=> 2-Oxohept-3-enedioate. Reaction R04134.

[Reaction sequence 38 (genes listed for only part of it)]
Step 1: Glycine + Lipoylprotein <=> [Protein]-S8-aminomethyldihydrolipoyllysine + CO2. Reaction R03425.
Step 2: [Protein]-S8-aminomethyldihydrolipoyllysine + Tetrahydrofolate <=> Dihydrolipoylprotein + 5,10-Methylenetetrahydrofolate + Ammonia (R04125, EC 2.1.2.10). Catalysed by glycine cleavage system T protein (aminomethyltransferase): gcvT (RX331_13775).
Step 3: Dihydrolipoylprotein <=> Lipoylprotein. Dihydrolipoylprotein + NAD+ <=> Lipoylprotein + NADH + H+ (R03815, EC 1.8.1.4). Catalysed by dihydrolipoyl dehydrogenase: lpdA.
Step 4: From the substrate of step 2: Glycine + Tetrahydrofolate <=> Ammonia + 5,10-Methylenetetrahydrofolate. Glycine + Tetrahydrofolate + NAD+ <=> 5,10-Methylenetetrahydrofolate + Ammonia + CO2 + NADH + H+ (R01221, EC 1.4.1.27). Catalysed by dihydrolipoyl dehydrogenase: lpdA; glycine cleavage system T protein (aminomethyltransferase): gcvT; glycine cleavage system H protein: gcvH (RX331_13770).

[Reaction sequence 39 (genes listed for only part of it)]
Step 1: L-Methionine <=> S-Adenosyl-L-methionine. Orthophosphate + Diphosphate + S-Adenosyl-L-methionine <=> ATP + L-Methionine + H2O (R00177, EC 2.5.1.6). Catalysed by S-adenosylmethionine synthetase: metK (RX331_11115).
Step 2: S-Adenosyl-L-methionine <=> S-Adenosyl-L-homocysteine. Reaction R04858.
Step 3: S-Adenosyl-L-homocysteine <=> L-Homocysteine. S-Adenosyl-L-homocysteine + H2O <=> Adenosine + L-Homocysteine (R00192, EC 3.13.2.1). Catalysed by adenosylhomocysteinase: ahcY (RX331_11120).
Step 4: L-Serine + L-Homocysteine <=> L-Cystathionine. Reaction R01290.

[Reaction sequence 40 (genes listed for only part of it)]
Step 1: Phosphoenolpyruvate <=> Oxaloacetate. Orthophosphate + Oxaloacetate <=> H2O + Phosphoenolpyruvate + CO2 (R00345, EC 4.1.1.31). Catalysed by phosphoenolpyruvate carboxylase: ppc (RX331_11290).
Step 2: Oxaloacetate <=> (S)-Malate. Reaction R00343.
Step 3: (S)-Malate <=> Pyruvate + CO2. Reaction R00216.
Step 4: Pyruvate <=> Phosphoenolpyruvate. ATP + Pyruvate + Orthophosphate <=> AMP + Phosphoenolpyruvate + Diphosphate (R00206, EC 2.7.9.1). Catalysed by pyruvate, orthophosphate dikinase: ppdK (RX331_30835).

[Reaction sequence 41 (genes listed for only part of it)]
Step 1: 1,6-Anhydro-N-acetyl-beta-muramate <=> N-Acetylmuramic acid 6-phosphate. ATP + 1,6-Anhydro-N-acetyl-beta-muramate + H2O <=> ADP + N-Acetylmuramic acid 6-phosphate (R12755, EC 2.7.1.170). Catalysed by anhydro-N-acetylmuramic acid kinase: RX331_20405.
Step 2: N-Acetylmuramic acid 6-phosphate <=> N-Acetylmuramate. Reaction R11785.
Step 3: N-Acetylmuramate <=> N-Acetylmuramic acid alpha-1-phosphate. N-Acetylmuramate + ATP <=> N-Acetylmuramic acid alpha-1-phosphate + ADP (R11024, EC 2.7.1.221). Catalysed by N-acetylmuramate 1-kinase: tsaE (RX331_00385).
Step 4: N-Acetylmuramic acid alpha-1-phosphate <=> UDP-N-acetylmuramate. Reaction R11025.

[Further reactions]
  3-Oxohexanoyl-CoA <=> Butanoyl-CoA + Acetyl-CoA. Acetyl-CoA + Butanoyl-CoA <=> CoA + 3-Oxohexanoyl-CoA (R01177, EC 2.3.1.9). Catalysed by acetyl-CoA C-acetyltransferase: RX331_15800.
  Acetoacetyl-CoA <=> Acetyl-CoA. 2 Acetyl-CoA <=> CoA + Acetoacetyl-CoA (R00238, EC 2.3.1.9). Catalysed by acetyl-CoA C-acetyltransferase: RX331_15800.
  Acetyl-CoA <=> Malonyl-CoA. ATP + Acetyl-CoA + HCO3- <=> ADP + Orthophosphate + Malonyl-CoA (R00742, EC 6.4.1.2). Catalysed by acetyl-CoA carboxylase, biotin carboxylase subunit: accC (RX331_20550), accC (RX331_23980); acetyl-CoA carboxylase carboxyl transferase subunit beta: accD (RX331_00435).
  Propanoyl-CoA <=> (S)-Methylmalonyl-CoA. ATP + Propanoyl-CoA + HCO3- <=> ADP + Orthophosphate + (S)-Methylmalonyl-CoA (R01859, EC 6.4.1.3). Catalysed by propionyl-CoA carboxylase beta subunit: RX331_15655; propionyl-CoA carboxylase: RX331_24360.
  Catechol <=> 2-Hydroxymuconate semialdehyde. Catechol + Oxygen <=> 2-Hydroxymuconate semialdehyde (R00816, EC 1.13.11.2). Catalysed by catechol 2,3-dioxygenase: RX331_36015.
  4-Methylcatechol <=> 2-Hydroxy-5-methyl-cis,cis-muconic semialdehyde. 4-Methylcatechol + Oxygen <=> 2-Hydroxy-5-methyl-cis,cis-muconic semialdehyde (R05295, EC 1.13.11.2). Catalysed by catechol 2,3-dioxygenase: RX331_36015.
  2-Oxoglutarate + Acetyl-CoA <=> (R)-2-Hydroxybutane-1,2,4-tricarboxylate. Acetyl-CoA + H2O + 2-Oxoglutarate <=> (R)-2-Hydroxybutane-1,2,4-tricarboxylate + CoA (R00271, EC 2.3.3.14). Catalysed by homocitrate synthase NifV: nifV (RX331_26225), nifV (RX331_27015), nifV (RX331_38160).
  Oxaloacetate + Acetyl-CoA <=> Citrate. Citrate + CoA <=> Acetyl-CoA + H2O + Oxaloacetate (R00351, EC 2.3.3.1). Catalysed by citrate synthase: RX331_37020.
  2-Oxoglutarate <=> L-Glutamate. L-Glutamate + NADP+ + H2O <=> 2-Oxoglutarate + Ammonia + NADPH + H+ (R00248, EC 1.4.1.13, 1.4.1.3). Catalysed by glutamate dehydrogenase (NAD(P)+): RX331_29030; glutamate synthase (NADPH) large chain: gltB (RX331_05475).
  7,8-Dihydroneopterin <=> 6-(Hydroxymethyl)-7,8-dihydropterin. 7,8-Dihydroneopterin <=> Glycolaldehyde + 6-(Hydroxymethyl)-7,8-dihydropterin (R03504, EC 4.1.2.25). Catalysed by 7,8-dihydroneopterin aldolase/epimerase/oxygenase: folB (RX331_11840).

This pathway is Metabolic pathways - Bradyrhizobium sp. BWA-3-5.
KEGG pathway brab01100
